Faecimonas_intestinavium_corn_gapFilled_adapted (ParkinsonLab/Chicken_microbiome), a genome-scale metabolic model of an organism or community that the file does not name: subsystems with one or two reactions (part 1 of 2)

(aminomethyl)phosphonate degradation
1. diphosphate phosphohydrolase (rxn00001_c0), EC 3.6.1.1
   H2O + PPi => 2 Phosphate + H+  (cytosol)
   Genes: k141_699_4414_6027
2. Triphosphate phosphohydrolase (rxn00106_c0), EC 3.6.1.1
   H2O + Triphosphate => PPi + Phosphate + H+  (cytosol)
   Genes: k141_699_4414_6027

glyphosate degradation III
1. diphosphate phosphohydrolase (rxn00001_c0), EC 3.6.1.1
   H2O + PPi => 2 Phosphate + H+  (cytosol)
   Genes: k141_699_4414_6027
2. Triphosphate phosphohydrolase (rxn00106_c0), EC 3.6.1.1
   H2O + Triphosphate => PPi + Phosphate + H+  (cytosol)
   Genes: k141_699_4414_6027

PWY2B4Q-9
1. ATP phosphohydrolase (protein-secreting) (rxn00062_c0), EC 7.6.2.2, 3.6.3.44
   H2O + ATP => Phosphate + H+ + ADP  (cytosol)
   Genes: k141_134_3013_1247 and (k141_134_4628_3057 or k141_432_5347_3827 or k141_519_5427_6869 or k141_522_3071_4642 or k141_540_1421_6 or k141_602_11196_9685 or k141_703_17122_18087 or k141_703_14706_16139) and k141_402_14407_13112 and k141_402_12233_10959 and k141_708_32600_35413
2. ATP phosphohydrolase (lipopolysaccharide-exporting) (rxn08787_c0), EC 7.5.2.5, 3.6.3.39
   H2O [cytosol] + ATP [cytosol] + kdo2-lipid a [cytosol] => Phosphate [cytosol] + H+ [cytosol] + ADP [cytosol] + kdo2-lipid a [extracellular space]
   Genes: k141_134_3013_1247

arsenate detoxification III (mycothiol)
1. ATP phosphohydrolase (protein-secreting) (rxn00062_c0), EC 7.6.2.2, 3.6.3.44
   H2O + ATP => Phosphate + H+ + ADP  (cytosol)
   Genes: k141_134_3013_1247 and (k141_134_4628_3057 or k141_432_5347_3827 or k141_519_5427_6869 or k141_522_3071_4642 or k141_540_1421_6 or k141_602_11196_9685 or k141_703_17122_18087 or k141_703_14706_16139) and k141_402_14407_13112 and k141_402_12233_10959 and k141_708_32600_35413
2. ATP phosphohydrolase (ferric-ion-transporting) (rxn05195_c0), EC 3.6.3.30, 7.2.2.e
   H2O [cytosol] + ATP [cytosol] + fe3 [extracellular space] => Phosphate [cytosol] + H+ [cytosol] + ADP [cytosol] + fe3 [cytosol]
   Genes: k141_540_1421_6 or k141_602_8251_6113

oleandomycin activation/inactivation
1. ATP phosphohydrolase (protein-secreting) (rxn00062_c0), EC 7.6.2.2, 3.6.3.44
   H2O + ATP => Phosphate + H+ + ADP  (cytosol)
   Genes: k141_134_3013_1247 and (k141_134_4628_3057 or k141_432_5347_3827 or k141_519_5427_6869 or k141_522_3071_4642 or k141_540_1421_6 or k141_602_11196_9685 or k141_703_17122_18087 or k141_703_14706_16139) and k141_402_14407_13112 and k141_402_12233_10959 and k141_708_32600_35413
2. xenobiotic-transporting ATPase (rxn05641_c0), EC 7.6.2.2, 3.6.3.44
   H2O [cytosol] + ATP [cytosol] + Puromycin [cytosol] => Phosphate [cytosol] + H+ [cytosol] + ADP [cytosol] + Puromycin [extracellular space]
   Genes: k141_134_3013_1247 and (k141_134_4628_3057 or k141_432_5347_3827 or k141_519_5427_6869 or k141_602_11196_9685 or k141_703_14706_16139) and k141_708_32600_35413

UTP and CTP dephosphorylation II
1. ATP phosphohydrolase (protein-secreting) (rxn00062_c0), EC 7.6.2.2, 3.6.3.44
   H2O + ATP => Phosphate + H+ + ADP  (cytosol)
   Genes: k141_134_3013_1247 and (k141_134_4628_3057 or k141_432_5347_3827 or k141_519_5427_6869 or k141_522_3071_4642 or k141_540_1421_6 or k141_602_11196_9685 or k141_703_17122_18087 or k141_703_14706_16139) and k141_402_14407_13112 and k141_402_12233_10959 and k141_708_32600_35413

UTP and CTP dephosphorylation I
1. ATP phosphohydrolase (protein-secreting) (rxn00062_c0), EC 7.6.2.2, 3.6.3.44
   H2O + ATP => Phosphate + H+ + ADP  (cytosol)
   Genes: k141_134_3013_1247 and (k141_134_4628_3057 or k141_432_5347_3827 or k141_519_5427_6869 or k141_522_3071_4642 or k141_540_1421_6 or k141_602_11196_9685 or k141_703_17122_18087 or k141_703_14706_16139) and k141_402_14407_13112 and k141_402_12233_10959 and k141_708_32600_35413

ATP biosynthesis
1. ATP phosphohydrolase (protein-secreting) (rxn00062_c0), EC 7.6.2.2, 3.6.3.44
   H2O + ATP => Phosphate + H+ + ADP  (cytosol)
   Genes: k141_134_3013_1247 and (k141_134_4628_3057 or k141_432_5347_3827 or k141_519_5427_6869 or k141_522_3071_4642 or k141_540_1421_6 or k141_602_11196_9685 or k141_703_17122_18087 or k141_703_14706_16139) and k141_402_14407_13112 and k141_402_12233_10959 and k141_708_32600_35413

arsenate detoxification II
1. ATP phosphohydrolase (protein-secreting) (rxn00062_c0), EC 7.6.2.2, 3.6.3.44
   H2O + ATP => Phosphate + H+ + ADP  (cytosol)
   Genes: k141_134_3013_1247 and (k141_134_4628_3057 or k141_432_5347_3827 or k141_519_5427_6869 or k141_522_3071_4642 or k141_540_1421_6 or k141_602_11196_9685 or k141_703_17122_18087 or k141_703_14706_16139) and k141_402_14407_13112 and k141_402_12233_10959 and k141_708_32600_35413
2. ATP phosphohydrolase (ferric-ion-transporting) (rxn05195_c0), EC 3.6.3.30, 7.2.2.e
   H2O [cytosol] + ATP [cytosol] + fe3 [extracellular space] => Phosphate [cytosol] + H+ [cytosol] + ADP [cytosol] + fe3 [cytosol]
   Genes: k141_540_1421_6 or k141_602_8251_6113

molybdenum cofactor biosynthesis
1. ATP phosphohydrolase (protein-secreting) (rxn00062_c0), EC 7.6.2.2, 3.6.3.44
   H2O + ATP => Phosphate + H+ + ADP  (cytosol)
   Genes: k141_134_3013_1247 and (k141_134_4628_3057 or k141_432_5347_3827 or k141_519_5427_6869 or k141_522_3071_4642 or k141_540_1421_6 or k141_602_11196_9685 or k141_703_17122_18087 or k141_703_14706_16139) and k141_402_14407_13112 and k141_402_12233_10959 and k141_708_32600_35413

roxarsone degradation I
1. ATP phosphohydrolase (protein-secreting) (rxn00062_c0), EC 7.6.2.2, 3.6.3.44
   H2O + ATP => Phosphate + H+ + ADP  (cytosol)
   Genes: k141_134_3013_1247 and (k141_134_4628_3057 or k141_432_5347_3827 or k141_519_5427_6869 or k141_522_3071_4642 or k141_540_1421_6 or k141_602_11196_9685 or k141_703_17122_18087 or k141_703_14706_16139) and k141_402_14407_13112 and k141_402_12233_10959 and k141_708_32600_35413
2. ATP phosphohydrolase (ferric-ion-transporting) (rxn05195_c0), EC 3.6.3.30, 7.2.2.e
   H2O [cytosol] + ATP [cytosol] + fe3 [extracellular space] => Phosphate [cytosol] + H+ [cytosol] + ADP [cytosol] + fe3 [cytosol]
   Genes: k141_540_1421_6 or k141_602_8251_6113

PWY-8421
1. ATP phosphohydrolase (protein-secreting) (rxn00062_c0), EC 7.6.2.2, 3.6.3.44
   H2O + ATP => Phosphate + H+ + ADP  (cytosol)
   Genes: k141_134_3013_1247 and (k141_134_4628_3057 or k141_432_5347_3827 or k141_519_5427_6869 or k141_522_3071_4642 or k141_540_1421_6 or k141_602_11196_9685 or k141_703_17122_18087 or k141_703_14706_16139) and k141_402_14407_13112 and k141_402_12233_10959 and k141_708_32600_35413
2. ATP phosphohydrolase (lipopolysaccharide-exporting) (rxn08787_c0), EC 7.5.2.5, 3.6.3.39
   H2O [cytosol] + ATP [cytosol] + kdo2-lipid a [cytosol] => Phosphate [cytosol] + H+ [cytosol] + ADP [cytosol] + kdo2-lipid a [extracellular space]
   Genes: k141_134_3013_1247

PWY-8422
1. ATP phosphohydrolase (protein-secreting) (rxn00062_c0), EC 7.6.2.2, 3.6.3.44
   H2O + ATP => Phosphate + H+ + ADP  (cytosol)
   Genes: k141_134_3013_1247 and (k141_134_4628_3057 or k141_432_5347_3827 or k141_519_5427_6869 or k141_522_3071_4642 or k141_540_1421_6 or k141_602_11196_9685 or k141_703_17122_18087 or k141_703_14706_16139) and k141_402_14407_13112 and k141_402_12233_10959 and k141_708_32600_35413
2. ATP phosphohydrolase (lipopolysaccharide-exporting) (rxn08787_c0), EC 7.5.2.5, 3.6.3.39
   H2O [cytosol] + ATP [cytosol] + kdo2-lipid a [cytosol] => Phosphate [cytosol] + H+ [cytosol] + ADP [cytosol] + kdo2-lipid a [extracellular space]
   Genes: k141_134_3013_1247

PWY-8423
1. ATP phosphohydrolase (protein-secreting) (rxn00062_c0), EC 7.6.2.2, 3.6.3.44
   H2O + ATP => Phosphate + H+ + ADP  (cytosol)
   Genes: k141_134_3013_1247 and (k141_134_4628_3057 or k141_432_5347_3827 or k141_519_5427_6869 or k141_522_3071_4642 or k141_540_1421_6 or k141_602_11196_9685 or k141_703_17122_18087 or k141_703_14706_16139) and k141_402_14407_13112 and k141_402_12233_10959 and k141_708_32600_35413
2. ATP phosphohydrolase (lipopolysaccharide-exporting) (rxn08787_c0), EC 7.5.2.5, 3.6.3.39
   H2O [cytosol] + ATP [cytosol] + kdo2-lipid a [cytosol] => Phosphate [cytosol] + H+ [cytosol] + ADP [cytosol] + kdo2-lipid a [extracellular space]
   Genes: k141_134_3013_1247

PI-ABC-TRANS
1. ATP phosphohydrolase (protein-secreting) (rxn00062_c0), EC 7.6.2.2, 3.6.3.44
   H2O + ATP => Phosphate + H+ + ADP  (cytosol)
   Genes: k141_134_3013_1247 and (k141_134_4628_3057 or k141_432_5347_3827 or k141_519_5427_6869 or k141_522_3071_4642 or k141_540_1421_6 or k141_602_11196_9685 or k141_703_17122_18087 or k141_703_14706_16139) and k141_402_14407_13112 and k141_402_12233_10959 and k141_708_32600_35413
2. phosphate-transporting ATPase (rxn05145_c0), EC 3.6.3.27, 3.A.1.7.-, 7.3.2.1
   H2O [cytosol] + ATP [cytosol] + Phosphate [extracellular space] => 2 Phosphate [cytosol] + H+ [cytosol] + ADP [cytosol]
   Genes: k141_134_3013_1247 or k141_134_4628_3057 or k141_432_5377_3815 or k141_519_5307_6866 or k141_602_11196_9685 or k141_703_14589_16142 or k141_708_40605_41597

EXC-STARCH-N27
1. ATP phosphohydrolase (protein-secreting) (rxn00062_c0), EC 7.6.2.2, 3.6.3.44
   H2O + ATP => Phosphate + H+ + ADP  (cytosol)
   Genes: k141_134_3013_1247 and (k141_134_4628_3057 or k141_432_5347_3827 or k141_519_5427_6869 or k141_522_3071_4642 or k141_540_1421_6 or k141_602_11196_9685 or k141_703_17122_18087 or k141_703_14706_16139) and k141_402_14407_13112 and k141_402_12233_10959 and k141_708_32600_35413

NA-F0F1ATPSYN
1. ATP phosphohydrolase (protein-secreting) (rxn00062_c0), EC 7.6.2.2, 3.6.3.44
   H2O + ATP => Phosphate + H+ + ADP  (cytosol)
   Genes: k141_134_3013_1247 and (k141_134_4628_3057 or k141_432_5347_3827 or k141_519_5427_6869 or k141_522_3071_4642 or k141_540_1421_6 or k141_602_11196_9685 or k141_703_17122_18087 or k141_703_14706_16139) and k141_402_14407_13112 and k141_402_12233_10959 and k141_708_32600_35413

NAD salvage pathway III (to nicotinamide riboside)
1. NAD+ phosphohydrolase (rxn00076_c0), EC 3.6.1.23, 3.6.1.9, 3.6.1.19
   H2O + NAD => 2 H+ + AMP + Nicotinamide ribonucleotide  (cytosol)
   Genes: k141_703_27550_28152
2. Deamino-NAD+ nucleotidohydrolase (rxn02154_c0), EC 3.6.1.23, 3.6.1.9, 3.6.1.19
   H2O + Deamido-NAD => 2 H+ + AMP + Nicotinate ribonucleotide  (cytosol)
   Genes: k141_703_27550_28152

adenosine ribonucleotides de novo biosynthesis
1. ATP:AMP phosphotransferase (rxn00097_c0), EC 2.7.4.3
   H+ + ATP + AMP <=> 2 ADP  (cytosol)
   Genes: k141_708_61756_62376
2. ATP:dAMP phosphotransferase (rxn01127_c0), EC 2.7.4.3
   H+ + ATP + dAMP <=> ADP + dADP  (cytosol)
   Genes: k141_708_61756_62376

SO4ASSIM-PWY2
1. Adenosine 3',5'-bisphosphate 3'-phosphohydrolase (rxn00137_c0), EC 3.1.3.7
   H2O + Adenosine 3-5-bisphosphate => Phosphate + AMP  (cytosol)
   Genes: k141_452_6845_5913
2. 3'-Phospho-5'-adenylyl sulfate 3'-phosphohydrolase (rxn00360_c0), EC 3.1.3.7
   H2O + 3-phosphoadenylylsulfate => Phosphate + APS  (cytosol)
   Genes: k141_452_6845_5913

NAD biosynthesis from 2-amino-3-carboxymuconate semialdehyde
1. deamido-NAD+:ammonia ligase (AMP-forming) (rxn00138_c0), EC 6.3.5.1
   ATP + NH3 + Deamido-NAD => PPi + 2 H+ + NAD + AMP  (cytosol)
   Genes: k141_142_1875_4
2. Deamido-NAD+:L-glutamine amido-ligase (AMP-forming) (rxn00190_c0), EC 6.3.5.1
   H2O + ATP + Deamido-NAD + L-Glutamine => PPi + 2 H+ + NAD + AMP + L-Glutamate  (cytosol)
   Genes: k141_142_1875_4

NAD de novo biosynthesis IV (anaerobic)
1. deamido-NAD+:ammonia ligase (AMP-forming) (rxn00138_c0), EC 6.3.5.1
   ATP + NH3 + Deamido-NAD => PPi + 2 H+ + NAD + AMP  (cytosol)
   Genes: k141_142_1875_4
2. Deamido-NAD+:L-glutamine amido-ligase (AMP-forming) (rxn00190_c0), EC 6.3.5.1
   H2O + ATP + Deamido-NAD + L-Glutamine => PPi + 2 H+ + NAD + AMP + L-Glutamate  (cytosol)
   Genes: k141_142_1875_4

NAD de novo biosynthesis III
1. deamido-NAD+:ammonia ligase (AMP-forming) (rxn00138_c0), EC 6.3.5.1
   ATP + NH3 + Deamido-NAD => PPi + 2 H+ + NAD + AMP  (cytosol)
   Genes: k141_142_1875_4
2. Deamido-NAD+:L-glutamine amido-ligase (AMP-forming) (rxn00190_c0), EC 6.3.5.1
   H2O + ATP + Deamido-NAD + L-Glutamine => PPi + 2 H+ + NAD + AMP + L-Glutamate  (cytosol)
   Genes: k141_142_1875_4

NAD de novo biosynthesis I (from aspartate)
1. deamido-NAD+:ammonia ligase (AMP-forming) (rxn00138_c0), EC 6.3.5.1
   ATP + NH3 + Deamido-NAD => PPi + 2 H+ + NAD + AMP  (cytosol)
   Genes: k141_142_1875_4
2. Deamido-NAD+:L-glutamine amido-ligase (AMP-forming) (rxn00190_c0), EC 6.3.5.1
   H2O + ATP + Deamido-NAD + L-Glutamine => PPi + 2 H+ + NAD + AMP + L-Glutamate  (cytosol)
   Genes: k141_142_1875_4

L-lactaldehyde degradation (aerobic)
1. Pyruvaldehyde:NAD+ oxidoreductase (rxn00149_c0), EC 1.2.1.22
   H2O + NAD + 2-Oxopropanal => 2 H+ + Pyruvate + NADH  (cytosol)
   Genes: k141_595_5777_7201
2. (S)-lactaldehyde:NAD+ oxidoreductase (rxn01053_c0), EC 1.2.1.21
   H2O + NAD + L-Lactaldehyde => 2 H+ + NADH + L-Lactate  (cytosol)
   Genes: k141_595_5777_7201

lactate biosynthesis (archaea)
1. Pyruvaldehyde:NAD+ oxidoreductase (rxn00149_c0), EC 1.2.1.22
   H2O + NAD + 2-Oxopropanal => 2 H+ + Pyruvate + NADH  (cytosol)
   Genes: k141_595_5777_7201
2. (S)-lactaldehyde:NAD+ oxidoreductase (rxn01053_c0), EC 1.2.1.21
   H2O + NAD + L-Lactaldehyde => 2 H+ + NADH + L-Lactate  (cytosol)
   Genes: k141_595_5777_7201

methylglyoxal degradation VII
1. Pyruvaldehyde:NAD+ oxidoreductase (rxn00149_c0), EC 1.2.1.22
   H2O + NAD + 2-Oxopropanal => 2 H+ + Pyruvate + NADH  (cytosol)
   Genes: k141_595_5777_7201

L-rhamnose degradation II
1. Pyruvaldehyde:NAD+ oxidoreductase (rxn00149_c0), EC 1.2.1.22
   H2O + NAD + 2-Oxopropanal => 2 H+ + Pyruvate + NADH  (cytosol)
   Genes: k141_595_5777_7201
2. (S)-lactaldehyde:NAD+ oxidoreductase (rxn01053_c0), EC 1.2.1.21
   H2O + NAD + L-Lactaldehyde => 2 H+ + NADH + L-Lactate  (cytosol)
   Genes: k141_595_5777_7201

2-aminoethylphosphonate degradation I
1. acetaldehyde:NAD+ oxidoreductase (CoA-acetylating) (rxn00171_c0), EC 1.2.1.10
   NAD + CoA + Acetaldehyde <=> H+ + NADH + Acetyl-CoA  (cytosol)
   Genes: k141_610_11581_14142
2. butanal:NAD+ oxidoreductase (CoA-acylating) (rxn00869_c0), EC 1.2.1.57
   NAD + CoA + Butanal <=> H+ + NADH + Butyryl-CoA  (cytosol)
   Genes: k141_610_11581_14142

2-hydroxypenta-2,4-dienoate degradation
1. acetaldehyde:NAD+ oxidoreductase (CoA-acetylating) (rxn00171_c0), EC 1.2.1.10
   NAD + CoA + Acetaldehyde <=> H+ + NADH + Acetyl-CoA  (cytosol)
   Genes: k141_610_11581_14142
2. butanal:NAD+ oxidoreductase (CoA-acylating) (rxn00869_c0), EC 1.2.1.57
   NAD + CoA + Butanal <=> H+ + NADH + Butyryl-CoA  (cytosol)
   Genes: k141_610_11581_14142

L-threonine degradation IV
1. acetaldehyde:NAD+ oxidoreductase (CoA-acetylating) (rxn00171_c0), EC 1.2.1.10
   NAD + CoA + Acetaldehyde <=> H+ + NADH + Acetyl-CoA  (cytosol)
   Genes: k141_610_11581_14142
2. butanal:NAD+ oxidoreductase (CoA-acylating) (rxn00869_c0), EC 1.2.1.57
   NAD + CoA + Butanal <=> H+ + NADH + Butyryl-CoA  (cytosol)
   Genes: k141_610_11581_14142

triethylamine degradation
1. acetaldehyde:NAD+ oxidoreductase (CoA-acetylating) (rxn00171_c0), EC 1.2.1.10
   NAD + CoA + Acetaldehyde <=> H+ + NADH + Acetyl-CoA  (cytosol)
   Genes: k141_610_11581_14142
2. butanal:NAD+ oxidoreductase (CoA-acylating) (rxn00869_c0), EC 1.2.1.57
   NAD + CoA + Butanal <=> H+ + NADH + Butyryl-CoA  (cytosol)
   Genes: k141_610_11581_14142

2-deoxy-D-ribose degradation I
1. acetaldehyde:NAD+ oxidoreductase (CoA-acetylating) (rxn00171_c0), EC 1.2.1.10
   NAD + CoA + Acetaldehyde <=> H+ + NADH + Acetyl-CoA  (cytosol)
   Genes: k141_610_11581_14142
2. butanal:NAD+ oxidoreductase (CoA-acylating) (rxn00869_c0), EC 1.2.1.57
   NAD + CoA + Butanal <=> H+ + NADH + Butyryl-CoA  (cytosol)
   Genes: k141_610_11581_14142

sulfoacetaldehyde degradation IV
1. acetaldehyde:NAD+ oxidoreductase (CoA-acetylating) (rxn00171_c0), EC 1.2.1.10
   NAD + CoA + Acetaldehyde <=> H+ + NADH + Acetyl-CoA  (cytosol)
   Genes: k141_610_11581_14142
2. butanal:NAD+ oxidoreductase (CoA-acylating) (rxn00869_c0), EC 1.2.1.57
   NAD + CoA + Butanal <=> H+ + NADH + Butyryl-CoA  (cytosol)
   Genes: k141_610_11581_14142

L-lysine fermentation to acetate and butanoate
1. acetyl-CoA:phosphate acetyltransferase (rxn00173_c0), EC 2.3.1.8
   Phosphate + Acetyl-CoA <=> CoA + Acetylphosphate  (cytosol)
   Genes: k141_571_42264_41278
2. ATP:acetate phosphotransferase (rxn00225_c0), EC 2.7.2.1
   ATP + Acetate <=> ADP + Acetylphosphate  (cytosol)
   Genes: k141_452_8037_6868 or k141_452_11753_10572

gallate degradation III (anaerobic)
1. acetyl-CoA:phosphate acetyltransferase (rxn00173_c0), EC 2.3.1.8
   Phosphate + Acetyl-CoA <=> CoA + Acetylphosphate  (cytosol)
   Genes: k141_571_42264_41278
2. ATP:acetate phosphotransferase (rxn00225_c0), EC 2.7.2.1
   ATP + Acetate <=> ADP + Acetylphosphate  (cytosol)
   Genes: k141_452_8037_6868 or k141_452_11753_10572

acetate and ATP formation from acetyl-CoA I
1. acetyl-CoA:phosphate acetyltransferase (rxn00173_c0), EC 2.3.1.8
   Phosphate + Acetyl-CoA <=> CoA + Acetylphosphate  (cytosol)
   Genes: k141_571_42264_41278
2. ATP:acetate phosphotransferase (rxn00225_c0), EC 2.7.2.1
   ATP + Acetate <=> ADP + Acetylphosphate  (cytosol)
   Genes: k141_452_8037_6868 or k141_452_11753_10572

sulfoacetaldehyde degradation I
1. acetyl-CoA:phosphate acetyltransferase (rxn00173_c0), EC 2.3.1.8
   Phosphate + Acetyl-CoA <=> CoA + Acetylphosphate  (cytosol)
   Genes: k141_571_42264_41278

pyruvate fermentation to acetate II
1. acetyl-CoA:phosphate acetyltransferase (rxn00173_c0), EC 2.3.1.8
   Phosphate + Acetyl-CoA <=> CoA + Acetylphosphate  (cytosol)
   Genes: k141_571_42264_41278
2. ATP:acetate phosphotransferase (rxn00225_c0), EC 2.7.2.1
   ATP + Acetate <=> ADP + Acetylphosphate  (cytosol)
   Genes: k141_452_8037_6868 or k141_452_11753_10572

sulfolactate degradation II
1. acetyl-CoA:phosphate acetyltransferase (rxn00173_c0), EC 2.3.1.8
   Phosphate + Acetyl-CoA <=> CoA + Acetylphosphate  (cytosol)
   Genes: k141_571_42264_41278

trans-4-hydroxy-L-proline degradation II
1. 2,5-dioxopentanoate:NADP+ 5-oxidoreductase (rxn00196_c0), EC 1.2.1.26
   H2O + NADP + 2,5-Dioxopentanoate <=> 2 H+ + NADPH + 2-Oxoglutarate  (cytosol)
   Genes: k141_595_5777_7201

L-arabinose degradation III
1. 2,5-dioxopentanoate:NADP+ 5-oxidoreductase (rxn00196_c0), EC 1.2.1.26
   H2O + NADP + 2,5-Dioxopentanoate <=> 2 H+ + NADPH + 2-Oxoglutarate  (cytosol)
   Genes: k141_595_5777_7201

D-galacturonate degradation II
1. 2,5-dioxopentanoate:NADP+ 5-oxidoreductase (rxn00196_c0), EC 1.2.1.26
   H2O + NADP + 2,5-Dioxopentanoate <=> 2 H+ + NADPH + 2-Oxoglutarate  (cytosol)
   Genes: k141_595_5777_7201

D-galactarate degradation II
1. 2,5-dioxopentanoate:NADP+ 5-oxidoreductase (rxn00196_c0), EC 1.2.1.26
   H2O + NADP + 2,5-Dioxopentanoate <=> 2 H+ + NADPH + 2-Oxoglutarate  (cytosol)
   Genes: k141_595_5777_7201

D-glucarate degradation II
1. 2,5-dioxopentanoate:NADP+ 5-oxidoreductase (rxn00196_c0), EC 1.2.1.26
   H2O + NADP + 2,5-Dioxopentanoate <=> 2 H+ + NADPH + 2-Oxoglutarate  (cytosol)
   Genes: k141_595_5777_7201

D-glucuronate degradation II
1. 2,5-dioxopentanoate:NADP+ 5-oxidoreductase (rxn00196_c0), EC 1.2.1.26
   H2O + NADP + 2,5-Dioxopentanoate <=> 2 H+ + NADPH + 2-Oxoglutarate  (cytosol)
   Genes: k141_595_5777_7201

L-lyxonate degradation
1. 2,5-dioxopentanoate:NADP+ 5-oxidoreductase (rxn00196_c0), EC 1.2.1.26
   H2O + NADP + 2,5-Dioxopentanoate <=> 2 H+ + NADPH + 2-Oxoglutarate  (cytosol)
   Genes: k141_595_5777_7201

D-xylose degradation V
1. 2,5-dioxopentanoate:NADP+ 5-oxidoreductase (rxn00196_c0), EC 1.2.1.26
   H2O + NADP + 2,5-Dioxopentanoate <=> 2 H+ + NADPH + 2-Oxoglutarate  (cytosol)
   Genes: k141_595_5777_7201

oxalate degradation IV
1. oxalate:oxygen oxidoreductase (rxn00204_c0), EC 1.2.3.4
   2 H+ + O2 + Oxalate => 2 CO2 + H2O2  (cytosol)
   Genes: k141_234_7189_5477 and k141_402_12200_10950

purine nucleobases degradation I (anaerobic)
1. ATP:acetate phosphotransferase (rxn00225_c0), EC 2.7.2.1
   ATP + Acetate <=> ADP + Acetylphosphate  (cytosol)
   Genes: k141_452_8037_6868 or k141_452_11753_10572
2. 5,10-Methenyltetrahydrofolate 5-hydrolase(decyclizing) (rxn01211_c0), EC 3.5.4.9
   H2O + 5-10-Methenyltetrahydrofolate <=> H+ + 10-Formyltetrahydrofolate  (cytosol)
   Genes: k141_493_1353_538

glycine degradation (Stickland reaction)
1. ATP:acetate phosphotransferase (rxn00225_c0), EC 2.7.2.1
   ATP + Acetate <=> ADP + Acetylphosphate  (cytosol)
   Genes: k141_452_8037_6868 or k141_452_11753_10572

guanosine ribonucleotides de novo biosynthesis
1. ATP:GMP phosphotransferase (rxn00239_c0), EC 2.7.4.8
   H+ + ATP + GMP <=> ADP + GDP  (cytosol)
   Genes: k141_557_179_814
2. ATP:(d)GMP phosphotransferase (rxn01509_c0), EC 2.7.4.8
   H+ + ATP + dGMP <=> ADP + dGDP  (cytosol)
   Genes: k141_557_179_814

glycine biosynthesis III
1. L-Alanine:glyoxylate aminotransferase (rxn00272_c0), EC 2.6.1.44
   L-Alanine + Glyoxalate => Pyruvate + Glycine  (cytosol)
   Genes: k141_472_22301_21213

UDP-N-acetyl-D-galactosamine biosynthesis I
1. UDP-N-acetyl-D-glucosamine 4-epimerase (rxn00295_c0), EC 5.1.3.7
   UDP-N-acetylglucosamine <=> UDP-N-acetyl-D-galactosamine  (cytosol)
   Genes: k141_472_16361_15375

teichuronic acid biosynthesis (B. subtilis 168)
1. UDP-N-acetyl-D-glucosamine 4-epimerase (rxn00295_c0), EC 5.1.3.7
   UDP-N-acetylglucosamine <=> UDP-N-acetyl-D-galactosamine  (cytosol)
   Genes: k141_472_16361_15375

CMP phosphorylation
1. ATP:CMP phosphotransferase (rxn00364_c0), EC 2.7.4.22, 2.7.4.14, 2.7.4.5
   H+ + ATP + CMP => ADP + CDP  (cytosol)
   Genes: k141_696_135_824
2. ATP:dCMP phosphotransferase (rxn01219_c0), EC 2.7.4.22, 2.7.4.14, 2.7.4.5
   H+ + ATP + dCMP <=> ADP + dCDP  (cytosol)
   Genes: k141_696_135_824

pyruvate fermentation to lactate
1. (S)-Lactate:NAD+ oxidoreductase (rxn00499_c0), EC 1.1.1.27
   NAD + L-Lactate <=> H+ + Pyruvate + NADH  (cytosol)
   Genes: k141_485_37396_36509
2. 3-Mercaptolactate:NAD+ oxidoreductase (rxn02228_c0), EC 1.1.1.27
   NAD + 3-Mercaptolactate <=> H+ + NADH + Mercaptopyruvate  (cytosol)
   Genes: k141_485_37396_36509

PWY-8086-GS
1. (S)-Lactate:NAD+ oxidoreductase (rxn00499_c0), EC 1.1.1.27
   NAD + L-Lactate <=> H+ + Pyruvate + NADH  (cytosol)
   Genes: k141_485_37396_36509
2. 3-Mercaptolactate:NAD+ oxidoreductase (rxn02228_c0), EC 1.1.1.27
   NAD + 3-Mercaptolactate <=> H+ + NADH + Mercaptopyruvate  (cytosol)
   Genes: k141_485_37396_36509

1,2-dichloroethane degradation
1. Acetaldehyde:NADP+ oxidoreductase (rxn00507_c0), EC 1.2.1.5
   H2O + Acetaldehyde + NADP => 2 H+ + NADPH + Acetate  (cytosol)
   Genes: k141_595_5777_7201
2. 6-Oxohexanoate:NADP oxidoreductase (rxn03455_c0), EC 1.2.1.4
   H2O + NADP + 6-Oxohexanoate <=> 2 H+ + NADPH + Adipate  (cytosol)
   Genes: k141_595_5777_7201

4-aminobutanoate degradation I
1. Succinate-semialdehyde:NAD+ oxidoreductase (rxn00508_c0), EC 1.2.1.24
   H2O + NAD + 4-Oxobutanoate => 2 H+ + NADH + Succinate  (cytosol)
   Genes: k141_595_5777_7201

N-methylpyrrolidone degradation
1. Succinate-semialdehyde:NAD+ oxidoreductase (rxn00508_c0), EC 1.2.1.24
   H2O + NAD + 4-Oxobutanoate => 2 H+ + NADH + Succinate  (cytosol)
   Genes: k141_595_5777_7201

4-hydroxyphenylacetate degradation
1. Succinate-semialdehyde:NADP+ oxidoreductase (rxn00509_c0), EC 1.2.1.79
   H2O + NADP + 4-Oxobutanoate => 2 H+ + NADPH + Succinate  (cytosol)
   Genes: k141_595_5777_7201
2. 5-carboxymethyl-2-hydroxymuconic-semialdehyde:NAD+ oxidoreductase (rxn03055_c0), EC 1.2.1.60
   H2O + NAD + 5-Carboxymethyl-2-hydroxymuconic semialdehyde <=> 2 H+ + NADH + 5-Carboxymethyl-2-hydroxymuconate  (cytosol)
   Genes: k141_595_5777_7201

TCA cycle IV (2-oxoglutarate decarboxylase)
1. Succinate-semialdehyde:NADP+ oxidoreductase (rxn00509_c0), EC 1.2.1.79
   H2O + NADP + 4-Oxobutanoate => 2 H+ + NADPH + Succinate  (cytosol)
   Genes: k141_595_5777_7201

nicotine degradation I (pyridine pathway)
1. Succinate-semialdehyde:NADP+ oxidoreductase (rxn00509_c0), EC 1.2.1.79
   H2O + NADP + 4-Oxobutanoate => 2 H+ + NADPH + Succinate  (cytosol)
   Genes: k141_595_5777_7201

4-aminobutanoate degradation II
1. Succinate-semialdehyde:NADP+ oxidoreductase (rxn00509_c0), EC 1.2.1.79
   H2O + NADP + 4-Oxobutanoate => 2 H+ + NADPH + Succinate  (cytosol)
   Genes: k141_595_5777_7201

nicotine degradation II (pyrrolidine pathway)
1. Succinate-semialdehyde:NADP+ oxidoreductase (rxn00509_c0), EC 1.2.1.79
   H2O + NADP + 4-Oxobutanoate => 2 H+ + NADPH + Succinate  (cytosol)
   Genes: k141_595_5777_7201

3-hydroxypropanoate cycle
1. 3-oxopropanoate:NADP+ oxidoreductase (CoA-malonylating) (rxn00532_c0), EC 1.2.1.18
   CoA + NADP + 3-Oxopropanoate <=> H+ + NADPH + Malonyl-CoA  (cytosol)
   Genes: k141_595_5765_7186

glyoxylate assimilation
1. 3-oxopropanoate:NADP+ oxidoreductase (CoA-malonylating) (rxn00532_c0), EC 1.2.1.18
   CoA + NADP + 3-Oxopropanoate <=> H+ + NADPH + Malonyl-CoA  (cytosol)
   Genes: k141_595_5765_7186

L-threonine degradation I
1. propanoyl-CoA:phosphate propanoyltransferase (rxn00670_c0), EC 2.3.1.222
   Phosphate + Propionyl-CoA <=> CoA + Propionyl phosphate  (cytosol)
   Genes: k141_571_42264_41278
2. ATP:branched-chain-fatty-acid 1-phosphotransferase (rxn02812_c0), EC 2.7.2.7, 2.7.2.1, 2.7.2.15, 2.7.2.14
   H+ + ATP + Isobutyrate <=> ADP + 2-Methylpropionyl phosphate  (cytosol)
   Genes: k141_452_8037_6859 or k141_452_11753_10572

folate polyglutamylation
1. Formate:tetrahydrofolate ligase (ADP-forming) (rxn00690_c0), EC 6.3.4.3
   ATP + Formate + Tetrahydrofolate => Phosphate + ADP + 10-Formyltetrahydrofolate  (cytosol)
   Genes: k141_698_15919_14309

glycerol degradation V
1. glycerol:NAD+ 2-oxidoreductase (rxn00762_c0), EC 1.1.1.6
   NAD + Glycerol <=> H+ + NADH + Glycerone  (cytosol)
   Genes: k141_595_3401_4549 or k141_610_12934_14163

glycerol degradation II
1. glycerol:NAD+ 2-oxidoreductase (rxn00762_c0), EC 1.1.1.6
   NAD + Glycerol <=> H+ + NADH + Glycerone  (cytosol)
   Genes: k141_595_3401_4549 or k141_610_12934_14163

methylglyoxal degradation III
1. Glycerol:NADP+ oxidoreductase (rxn00765_c0), EC 1.1.1.2
   NADP + Glycerol <=> H+ + NADPH + D-Glyceraldehyde  (cytosol)
   Genes: k141_610_11581_14142

galactitol degradation
1. D-tagatose 1,6-bisphosphate D-glyceraldehyde-3-phosphate-lyase (glycerone-phosphate-forming) (rxn00787_c0), EC 4.1.2.40
   D-Tagatose 1,6-biphosphate <=> Glyceraldehyde3-phosphate + Glycerone-phosphate  (cytosol)
   Genes: k141_395_11690_10833

lactose and galactose degradation I
1. D-tagatose 1,6-bisphosphate D-glyceraldehyde-3-phosphate-lyase (glycerone-phosphate-forming) (rxn00787_c0), EC 4.1.2.40
   D-Tagatose 1,6-biphosphate <=> Glyceraldehyde3-phosphate + Glycerone-phosphate  (cytosol)
   Genes: k141_395_11690_10833

N-acetyl-D-galactosamine degradation
1. D-tagatose 1,6-bisphosphate D-glyceraldehyde-3-phosphate-lyase (glycerone-phosphate-forming) (rxn00787_c0), EC 4.1.2.40
   D-Tagatose 1,6-biphosphate <=> Glyceraldehyde3-phosphate + Glycerone-phosphate  (cytosol)
   Genes: k141_395_11690_10833

D-galactosamine and N-acetyl-D-galactosamine degradation
1. D-tagatose 1,6-bisphosphate D-glyceraldehyde-3-phosphate-lyase (glycerone-phosphate-forming) (rxn00787_c0), EC 4.1.2.40
   D-Tagatose 1,6-biphosphate <=> Glyceraldehyde3-phosphate + Glycerone-phosphate  (cytosol)
   Genes: k141_395_11690_10833

D-tagatose degradation
1. D-tagatose 1,6-bisphosphate D-glyceraldehyde-3-phosphate-lyase (glycerone-phosphate-forming) (rxn00787_c0), EC 4.1.2.40
   D-Tagatose 1,6-biphosphate <=> Glyceraldehyde3-phosphate + Glycerone-phosphate  (cytosol)
   Genes: k141_395_11690_10833

pyrimidine ribonucleosides salvage II
1. Uridine ribohydrolase (rxn00797_c0), EC 3.2.2.3
   H2O + Uridine <=> Uracil + D-Ribose  (cytosol)
   Genes: k141_234_7189_5477
2. Uridine ribohydrolase (rxn15118_c0), EC 3.2.2.3
   H2O + Uridine <=> Uracil + beta-D-Ribofuranose  (cytosol)
   Genes: k141_234_7189_5477

pyrimidine ribonucleosides salvage III
1. Uridine ribohydrolase (rxn00797_c0), EC 3.2.2.3
   H2O + Uridine <=> Uracil + D-Ribose  (cytosol)
   Genes: k141_234_7189_5477
2. Uridine ribohydrolase (rxn15118_c0), EC 3.2.2.3
   H2O + Uridine <=> Uracil + beta-D-Ribofuranose  (cytosol)
   Genes: k141_234_7189_5477

pyruvate fermentation to butanol II (engineered)
1. butanal:NAD+ oxidoreductase (CoA-acylating) (rxn00869_c0), EC 1.2.1.57
   NAD + CoA + Butanal <=> H+ + NADH + Butyryl-CoA  (cytosol)
   Genes: k141_610_11581_14142
2. butanal:NADP+ oxidoreductase (CoA-acylating) (rxn00870_c0), EC 1.2.1.57
   CoA + NADP + Butanal <=> H+ + NADPH + Butyryl-CoA  (cytosol)
   Genes: k141_610_11581_14142

4-oxopentanoate degradation
1. Butanoate:CoA ligase (AMP-forming) (rxn00873_c0), EC 6.2.1.2, 6.2.1.3
   ATP + CoA + Butyrate => PPi + H+ + AMP + Butyryl-CoA  (cytosol)
   Genes: k141_289_4450_6138

N10-formyl-tetrahydrofolate biosynthesis
1. 5,10-methylenetetrahydrofolate:NADP+ oxidoreductase (rxn00907_c0), EC 1.5.1.5
   NADP + 5-10-Methylenetetrahydrofolate <=> NADPH + 5-10-Methenyltetrahydrofolate  (cytosol)
   Genes: k141_493_1353_538
2. 5,10-Methenyltetrahydrofolate 5-hydrolase(decyclizing) (rxn01211_c0), EC 3.5.4.9
   H2O + 5-10-Methenyltetrahydrofolate <=> H+ + 10-Formyltetrahydrofolate  (cytosol)
   Genes: k141_493_1353_538

formaldehyde oxidation VII (THF pathway)
1. 5,10-methylenetetrahydrofolate:NADP+ oxidoreductase (rxn00907_c0), EC 1.5.1.5
   NADP + 5-10-Methylenetetrahydrofolate <=> NADPH + 5-10-Methenyltetrahydrofolate  (cytosol)
   Genes: k141_493_1353_538
2. 5,10-Methenyltetrahydrofolate 5-hydrolase(decyclizing) (rxn01211_c0), EC 3.5.4.9
   H2O + 5-10-Methenyltetrahydrofolate <=> H+ + 10-Formyltetrahydrofolate  (cytosol)
   Genes: k141_493_1353_538

4-hydroxymandelate degradation
1. 4-hydroxybenzaldehyde:NAD+ oxidoreductase (rxn00957_c0), EC 1.2.1.28
   H2O + NAD + p-Hydroxybenzaldehyde <=> 2 H+ + NADH + 4-Hydroxybenzoate  (cytosol)
   Genes: k141_595_5765_7198
2. 3-hydroxybenzaldehyde:NAD+ oxidoreductase (rxn07482_c0), EC 1.2.1.28
   H2O + NAD + 3-Hydroxybenzaldehyde <=> 2 H+ + NADH + 3-Hydroxybenzoate  (cytosol)
   Genes: k141_595_5765_7198

D-arabinose degradation I
1. glycolaldehyde:NAD+ oxidoreductase (rxn00979_c0), EC 1.2.1.21
   H2O + NAD + Glycolaldehyde <=> 2 H+ + NADH + Glycolate  (cytosol)
   Genes: k141_595_5777_7201
2. (S)-lactaldehyde:NAD+ oxidoreductase (rxn01053_c0), EC 1.2.1.21
   H2O + NAD + L-Lactaldehyde => 2 H+ + NADH + L-Lactate  (cytosol)
   Genes: k141_595_5777_7201

aminopropanol phosphate biosynthesis II
1. L-Threonine:NAD+ oxidoreductase (rxn01068_c0), EC 1.1.1.103
   NAD + L-Threonine => H+ + NADH + L-2-Amino-acetoacetate  (cytosol)
   Genes: k141_595_3401_4549 or k141_610_11581_14142

L-threonine degradation III (to methylglyoxal)
1. L-Threonine:NAD+ oxidoreductase (rxn01068_c0), EC 1.1.1.103
   NAD + L-Threonine => H+ + NADH + L-2-Amino-acetoacetate  (cytosol)
   Genes: k141_595_3401_4549 or k141_610_11581_14142

L-threonine degradation II
1. L-Threonine:NAD+ oxidoreductase (rxn01068_c0), EC 1.1.1.103
   NAD + L-Threonine => H+ + NADH + L-2-Amino-acetoacetate  (cytosol)
   Genes: k141_595_3401_4549 or k141_610_11581_14142

photorespiration II
1. 2-Phospho-D-glycerate 2,3-phosphomutase (rxn01106_c0), EC 5.4.2.12
   2-Phospho-D-glycerate <=> 3-Phosphoglycerate  (cytosol)
   Genes: k141_708_46324_47820

purine deoxyribonucleosides salvage
1. ATP:dAMP phosphotransferase (rxn01127_c0), EC 2.7.4.3
   H+ + ATP + dAMP <=> ADP + dADP  (cytosol)
   Genes: k141_708_61756_62376
2. ATP:(d)GMP phosphotransferase (rxn01509_c0), EC 2.7.4.8
   H+ + ATP + dGMP <=> ADP + dGDP  (cytosol)
   Genes: k141_557_179_814

tetrahydrofolate salvage from 5,10-methenyltetrahydrofolate
1. 5,10-Methenyltetrahydrofolate 5-hydrolase(decyclizing) (rxn01211_c0), EC 3.5.4.9
   H2O + 5-10-Methenyltetrahydrofolate <=> H+ + 10-Formyltetrahydrofolate  (cytosol)
   Genes: k141_493_1353_538

beta-(1,4)-mannan degradation
1. D-Mannose 6-phosphate 1,6-phosphomutase (rxn01329_c0), EC 5.4.2.8, 2.7.5.7
   D-mannose-6-phosphate <=> D-Mannose1-phosphate  (cytosol)
   Genes: k141_185_2455_3771

beta-1,4-D-mannosyl-N-acetyl-D-glucosamine degradation
1. D-Mannose 6-phosphate 1,6-phosphomutase (rxn01329_c0), EC 5.4.2.8, 2.7.5.7
   D-mannose-6-phosphate <=> D-Mannose1-phosphate  (cytosol)
   Genes: k141_185_2455_3771

pyridoxal 5'-phosphate biosynthesis I
1. D-erythrose 4-phosphate:NAD+ oxidoreductase (rxn01331_c0), EC 1.2.1.72
   H2O + NAD + D-Erythrose4-phosphate <=> 2 H+ + NADH + 4-Phosphoerythronate  (cytosol)
   Genes: k141_708_40605_41597

pyrimidine ribonucleosides degradation
1. Uridine:phosphate alpha-D-ribosyltransferase (rxn01366_c0), EC 2.4.2.2, 2.4.2.3
   Phosphate + Uridine <=> Ribose 1-phosphate + Uracil  (cytosol)
   Genes: k141_485_44430_43258
2. 5-fluorouridine:phosphate alpha-D-ribosyltransferase (rxn11757_c0), EC 2.4.2.2, 2.4.2.3
   Ribose 1-phosphate + 5-FU <=> Phosphate + 5-Fluorouridine  (cytosol)
   Genes: k141_485_44430_43258

CMP-legionaminate biosynthesis I
1. D-Glucosamine 1-phosphate 1,6-phosphomutase (rxn01485_c0), EC 5.4.2.10
   D-Glucosamine1-phosphate <=> D-Glucosamine phosphate  (cytosol)
   Genes: k141_185_2428_3786

pyruvate fermentation to (S)-acetoin
1. Acetoin:NAD+ oxidoreductase (rxn01685_c0), EC 1.1.1.304
   NAD + ACTN <=> H+ + NADH + DTYL  (cytosol)
   Genes: k141_426_1703_2479

L-valine degradation II
1. Propane-1,3-diol:NAD+ 1-oxidoreductase (rxn01710_c0), EC 1.1.1.202
   H+ + NADH + Propanal <=> NAD + Optal  (cytosol)
   Genes: k141_595_3398_4549 or k141_610_11581_14142

pyruvate fermentation to ethanol II
1. Propane-1,3-diol:NAD+ 1-oxidoreductase (rxn01710_c0), EC 1.1.1.202
   H+ + NADH + Propanal <=> NAD + Optal  (cytosol)
   Genes: k141_595_3398_4549 or k141_610_11581_14142

glycerol degradation III
1. Propane-1,3-diol:NAD+ 1-oxidoreductase (rxn01710_c0), EC 1.1.1.202
   H+ + NADH + Propanal <=> NAD + Optal  (cytosol)
   Genes: k141_595_3398_4549 or k141_610_11581_14142
2. propane-1,3-diol:NAD+ 1-oxidoreductase (rxn02235_c0), EC 1.1.1.202
   NAD + 1,3-Propanediol <=> H+ + NADH + 3-Hydroxypropanal  (cytosol)
   Genes: k141_595_3398_4549

3-methylbutanol biosynthesis (engineered)
1. Propane-1,3-diol:NAD+ 1-oxidoreductase (rxn01710_c0), EC 1.1.1.202
   H+ + NADH + Propanal <=> NAD + Optal  (cytosol)
   Genes: k141_595_3398_4549 or k141_610_11581_14142

pyruvate fermentation to isobutanol (engineered)
1. Propane-1,3-diol:NAD+ 1-oxidoreductase (rxn01710_c0), EC 1.1.1.202
   H+ + NADH + Propanal <=> NAD + Optal  (cytosol)
   Genes: k141_595_3398_4549 or k141_610_11581_14142